Pathway: Pentose phosphate pathway - Rhizobium leguminosarum bv. trifolii WSM1689
KEGG pathway rlb00030
Organism: Rhizobium leguminosarum bv. trifolii WSM1689 (Prokaryotes > Bacteria > Alphaproteobacteria > Rhizobium)
Projected from a reference pathway through KEGG orthologs, so not all of it need apply to this organism.
Class: Metabolism > Carbohydrate metabolism

The pentose phosphate pathway is a process of glucose turnover that produces NADPH as reducing equivalents and pentoses as essential parts of nucleotides. There are two different phases in the pathway. One is irreversible oxidative phase in which glucose-6P is converted to ribulose-5P by oxidative decarboxylation, and NADPH is generated. The other is reversible non-oxidative phase in which phosphorylated sugars are interconverted to generate xylulose-5P, ribulose-5P, and ribose-5P. Phosphoribosyl pyrophosphate (PRPP) formed from ribose-5P is an activated compound used in the biosynthesis of histidine and purine/pyrimidine nucleotides. This pathway map also shows the Entner-Doudoroff pathway where 6-P-gluconate is dehydrated and then cleaved into pyruvate and glyceraldehyde-3P.

[Pentose phosphate pathway (Pentose phosphate cycle) (module M00004, complete in this genome)]
1. beta-D-Glucose 6-phosphate => D-Glucono-1,5-lactone 6-phosphate. beta-D-Glucose 6-phosphate + NADP+ <=> D-Glucono-1,5-lactone 6-phosphate + NADPH + H+ (R02736, EC 1.1.1.363, 1.1.1.49). Catalysed by glucose-6-phosphate 1-dehydrogenase: RLEG3_11860, RLEG3_15130. Alternatively: beta-D-Glucose 6-phosphate + NAD+ <=> D-Glucono-1,5-lactone 6-phosphate + NADH + H+ (R10907, EC 1.1.1.363). Catalysed by glucose-6-phosphate 1-dehydrogenase: RLEG3_11860, RLEG3_15130.
2. D-Glucono-1,5-lactone 6-phosphate => 6-Phospho-D-gluconate. D-Glucono-1,5-lactone 6-phosphate + H2O <=> 6-Phospho-D-gluconate (R02035, EC 3.1.1.31). Catalysed by 6-phosphogluconolactonase: RLEG3_11855.
3. 6-Phospho-D-gluconate => D-Ribulose 5-phosphate. 6-Phospho-D-gluconate + NADP+ <=> D-Ribulose 5-phosphate + CO2 + NADPH + H+ (R01528, EC 1.1.1.44). Catalysed by 6-phosphogluconate dehydrogenase: RLEG3_22385, RLEG3_28680. Alternatively: 6-Phospho-D-gluconate + NAD+ <=> D-Ribulose 5-phosphate + CO2 + NADH + H+ (R10221, EC 1.1.1.343). Catalysed by 6-phosphogluconate dehydrogenase: RLEG3_22385, RLEG3_28680.
4. D-Ribulose 5-phosphate <=> D-Xylulose 5-phosphate (R01529, EC 5.1.3.1). Catalysed by ribulose-phosphate 3-epimerase: RLEG3_09255, RLEG3_21300.
5. From the product of step 3: D-Ribulose 5-phosphate <=> D-Ribose 5-phosphate. D-Ribose 5-phosphate <=> D-Ribulose 5-phosphate (R01056, EC 5.3.1.6). Catalysed by ribose 5-phosphate isomerase A: RLEG3_21800.
6. D-Ribose 5-phosphate + D-Xylulose 5-phosphate <=> Sedoheptulose 7-phosphate + D-Glyceraldehyde 3-phosphate. Sedoheptulose 7-phosphate + D-Glyceraldehyde 3-phosphate <=> D-Ribose 5-phosphate + D-Xylulose 5-phosphate (R01641, EC 2.2.1.1). Catalysed by transketolase: RLEG3_21900, RLEG3_21905, RLEG3_28720.
7. Sedoheptulose 7-phosphate + D-Glyceraldehyde 3-phosphate <=> D-Erythrose 4-phosphate + D-Fructose 6-phosphate (R08575, EC 2.2.1.2). Catalysed by transaldolase: RLEG3_29720.
8. D-Erythrose 4-phosphate + D-Xylulose 5-phosphate <=> D-Fructose 6-phosphate + D-Glyceraldehyde 3-phosphate. D-Fructose 6-phosphate + D-Glyceraldehyde 3-phosphate <=> D-Erythrose 4-phosphate + D-Xylulose 5-phosphate (R01067, EC 2.2.1.1). Catalysed by transketolase: RLEG3_21900, RLEG3_21905, RLEG3_28720.
9. D-Fructose 6-phosphate <=> alpha-D-Glucose 6-phosphate. alpha-D-Glucose 6-phosphate <=> D-Fructose 6-phosphate (R13199, EC 5.3.1.9). Catalysed by glucose-6-phosphate isomerase: RLEG3_10675.
10. alpha-D-Glucose 6-phosphate <=> beta-D-Glucose 6-phosphate (R02739, EC 5.3.1.9). Catalysed by glucose-6-phosphate isomerase: RLEG3_10675.

[Entner-Doudoroff pathway, glucose-6P => glyceraldehyde-3P + pyruvate (module M00008, complete in this genome)]
1. beta-D-Glucose 6-phosphate => D-Glucono-1,5-lactone 6-phosphate. Reaction R02736 (RLEG3_11860, RLEG3_15130), as in step 1 of module M00004.
2. D-Glucono-1,5-lactone 6-phosphate => 6-Phospho-D-gluconate. Reaction R02035 (RLEG3_11855), as in step 2 of module M00004.
3. 6-Phospho-D-gluconate => 2-Dehydro-3-deoxy-6-phospho-D-gluconate. 6-Phospho-D-gluconate <=> 2-Dehydro-3-deoxy-6-phospho-D-gluconate + H2O (R02036, EC 4.2.1.12). Catalysed by phosphogluconate dehydratase: RLEG3_11850.
4. 2-Dehydro-3-deoxy-6-phospho-D-gluconate <=> D-Glyceraldehyde 3-phosphate + Pyruvate (R05605, EC 4.1.2.14). Catalysed by 2-dehydro-3-deoxyphosphogluconate aldolase / (4S)-4-hydroxy-2-oxoglutarate aldolase: RLEG3_29550.

[Further reactions]
  D-Fructose 1,6-bisphosphate <=> D-Glyceraldehyde 3-phosphate. D-Fructose 1,6-bisphosphate <=> Glycerone phosphate + D-Glyceraldehyde 3-phosphate (R01068, EC 4.1.2.13). Catalysed by fructose-bisphosphate aldolase, class I: RLEG3_28750; fructose-bisphosphate aldolase, class II: RLEG3_09585; fructose-bisphosphate aldolase, class I: RLEG3_09225, RLEG3_11360.
  D-Ribose 5-phosphate <=> 5-Phospho-alpha-D-ribose 1-diphosphate. ATP + D-Ribose 5-phosphate <=> AMP + 5-Phospho-alpha-D-ribose 1-diphosphate (R01049, EC 2.7.6.1). Catalysed by ribose-phosphate pyrophosphokinase: RLEG3_25710.
  2-Dehydro-3-deoxy-D-gluconate => 2-Dehydro-3-deoxy-6-phospho-D-gluconate. ATP + 2-Dehydro-3-deoxy-D-gluconate <=> ADP + 2-Dehydro-3-deoxy-6-phospho-D-gluconate (R01541, EC 2.7.1.45). Catalysed by 2-dehydro-3-deoxygluconokinase: RLEG3_26125.
  D-Xylulose 5-phosphate => D-Glyceraldehyde 3-phosphate. D-Xylulose 5-phosphate + Orthophosphate <=> Acetyl phosphate + D-Glyceraldehyde 3-phosphate + H2O (R01621, EC 4.1.2.9). Catalysed by xylulose-5-phosphate/fructose-6-phosphate phosphoketolase: RLEG3_28395.
  D-Fructose 6-phosphate <=> D-Fructose 1,6-bisphosphate. Diphosphate + D-Fructose 6-phosphate <=> Orthophosphate + D-Fructose 1,6-bisphosphate (R00764, EC 2.7.1.90). Catalysed by diphosphate-dependent phosphofructokinase: RLEG3_24925.
  alpha-D-Glucose 6-phosphate <=> beta-D-Fructose 6-phosphate (R02740, EC 5.3.1.9). Catalysed by glucose-6-phosphate isomerase: RLEG3_10675.
  D-Gluconic acid => 6-Phospho-D-gluconate. ATP + D-Gluconic acid <=> ADP + 6-Phospho-D-gluconate (R01737, EC 2.7.1.12). Catalysed by gluconokinase: RLEG3_02125, RLEG3_12020.
  D-Glycerate => 2-Phospho-D-glycerate. D-Glycerate + ATP <=> 2-Phospho-D-glycerate + ADP (R08572, EC 2.7.1.165). Catalysed by glycerate 2-kinase: RLEG3_18295.
  D-Glucono-1,5-lactone => D-Gluconic acid. D-Glucono-1,5-lactone + H2O <=> D-Gluconic acid (R01519, EC 3.1.1.17). Catalysed by gluconolactonase: RLEG3_02150, RLEG3_06935, RLEG3_29905.
  D-Ribose <=> D-Ribose 5-phosphate. ATP + D-Ribose <=> ADP + D-Ribose 5-phosphate (R01051, EC 2.7.1.15). Catalysed by ribokinase: RLEG3_01160, RLEG3_10250, RLEG3_22050.
  alpha-D-Ribose 1-phosphate <=> D-Ribose 5-phosphate (R01057, EC 5.4.2.2, 5.4.2.7). Catalysed by phosphoglucomutase: RLEG3_29320; phosphopentomutase: RLEG3_33515.
  2-Deoxy-D-ribose 1-phosphate <=> 2-Deoxy-D-ribose 5-phosphate (R02749, EC 5.4.2.7). Catalysed by phosphopentomutase: RLEG3_33515.
  2-Deoxy-D-ribose 5-phosphate <=> D-Glyceraldehyde 3-phosphate. 2-Deoxy-D-ribose 5-phosphate <=> D-Glyceraldehyde 3-phosphate + Acetaldehyde (R01066, EC 4.1.2.4). Catalysed by deoxyribose-phosphate aldolase: RLEG3_22035, RLEG3_33490.
  Deoxyribose <=> 2-Deoxy-D-ribose 5-phosphate. 2-Deoxy-D-ribose 5-phosphate + ADP <=> Deoxyribose + ATP (R02750, EC 2.7.1.15). Catalysed by ribokinase: RLEG3_01160, RLEG3_10250, RLEG3_22050.
  D-Glucose => D-Glucono-1,5-lactone. D-Glucose + Ubiquinone <=> D-Glucono-1,5-lactone + Ubiquinol (R06620, EC 1.1.5.2). Catalysed by quinoprotein glucose dehydrogenase: RLEG3_15285.
  D-Ribose 1,5-bisphosphate => 5-Phospho-alpha-D-ribose 1-diphosphate. D-Ribose 1,5-bisphosphate + ATP <=> 5-Phospho-alpha-D-ribose 1-diphosphate + ADP (R06836, EC 2.7.4.23). Catalysed by ribose 1,5-bisphosphokinase: RLEG3_33295.

[Compounds on the reference map, across all species]
Pyruvate; D-Glucose; D-Fructose 6-phosphate; D-Ribose 5-phosphate; D-Glyceraldehyde 3-phosphate; 5-Phospho-alpha-D-ribose 1-diphosphate; D-Ribose; 3-Phospho-D-glycerate; D-Glucono-1,5-lactone; D-Ribulose 5-phosphate; 2-Dehydro-3-deoxy-D-gluconate; beta-D-Glucose; D-Xylulose 5-phosphate; D-Gluconic acid; D-Glycerate; D-Erythrose 4-phosphate; 6-Phospho-D-gluconate; D-Fructose 1,6-bisphosphate; D-Glyceraldehyde; alpha-D-Ribose 1-phosphate; 2-Phospho-D-glycerate; alpha-D-Glucose 6-phosphate; 2-Deoxy-D-ribose 1-phosphate; 2-Deoxy-D-ribose 5-phosphate; D-Ribose 1,5-bisphosphate; beta-D-Glucose 6-phosphate; D-Ribulose 1,5-bisphosphate; 6-Phospho-2-dehydro-D-gluconate; D-Glucono-1,5-lactone 6-phosphate; Deoxyribose; Sedoheptulose; 2-Amino-2-deoxy-D-gluconate; 2-Dehydro-3-deoxy-6-phospho-D-gluconate; Sedoheptulose 7-phosphate; D-arabino-Hex-3-ulose 6-phosphate; 2-Keto-D-gluconic acid; D-Glucosaminate-6-phosphate

[Modules complete in this genome]
  Glucuronate degradation, glucuronate => pyruvate + glyceraldehyde-3P (M00061)
  Pentose phosphate pathway (Pentose phosphate cycle) (M00004)
  PRPP biosynthesis, ribose-5P => PRPP (M00005)
  Pentose phosphate pathway, oxidative phase, glucose-6P => ribulose-5P (M00006)
  Pentose phosphate pathway, non-oxidative phase, fructose-6P => ribose-5P (M00007)
  Entner-Doudoroff pathway, glucose-6P => glyceraldehyde-3P + pyruvate (M00008)

[Related pathways]
  Glycolysis / Gluconeogenesis; Pentose and glucuronate interconversions; Galactose metabolism; Purine metabolism; Pyrimidine metabolism; Histidine metabolism; Glyoxylate and dicarboxylate metabolism; Vitamin B6 metabolism
